Cyanoamino acid metabolism - Acinetobacter baumannii 1656-2
KEGG pathway abx00460
Organism: Acinetobacter baumannii 1656-2 (Prokaryotes > Bacteria > other Gammaproteobacteria > Acinetobacter)
Genes are placed on KEGG's reference pathway by orthology. The organism may not use every step.
Class: Metabolism > Metabolism of other amino acids

Reactions:
- L-Asparagine => L-Aspartate. L-Asparagine + H2O <=> L-Aspartate + Ammonia (R00485, EC 3.5.1.1). Catalysed by L-asparaginase: ABK1_0466.
- 3-Cyano-L-alanine => gamma-Glutamyl-beta-cyanoalanine. 3-Cyano-L-alanine + L-Glutamate <=> gamma-Glutamyl-beta-cyanoalanine + H2O (R03970, EC 2.3.2.2). Catalysed by gamma-glutamyltranspeptidase / glutathione hydrolase: ABK1_0898.
- 3-Aminopropiononitrile => gamma-Glutamyl-beta-aminopropiononitrile. 3-Aminopropiononitrile + L-Glutamate <=> gamma-Glutamyl-beta-aminopropiononitrile + H2O (R03971, EC 2.3.2.2). Catalysed by gamma-glutamyltranspeptidase / glutathione hydrolase: ABK1_0898.
- Glycine <=> L-Serine. 5,10-Methylenetetrahydrofolate + Glycine + H2O <=> Tetrahydrofolate + L-Serine (R00945, EC 2.1.2.1). Catalysed by glycine hydroxymethyltransferase: ABK1_1181.
